One subsystem of AGORA 1.03 Bacillus timonensis 10403023, a genome-scale metabolic model of Bacillus timonensis 10403023: 13 reactions and 20 genes.

reaction | equation | compartment | EC | gene rule | PMID
3,4-Dihydroxy-2-butanone-4-phosphate synthase | D-ribulose 5-phosphate(2-) -> 3,4-dihydroxy-2-butanone 4-phosphate + Formate + proton | cytosol | 4.1.99.12 | (g.23344.CDS.1217 or g.23344.CDS.1640 or g.23344.CDS.4579) and g.23344.CDS.4579 | -
riboflavin synthase | 4-(1-D-Ribitylamino)-5-aminouracil + 3,4-dihydroxy-2-butanone 4-phosphate -> 6,7-Dimethyl-8-(1-D-ribityl)lumazine + 2 Water + hydrogenphosphate | cytosol | 2.5.1.78, 2.5.1.9 | g.23344.CDS.4678 | -
riboflavin synthase | 2 6,7-Dimethyl-8-(1-D-ribityl)lumazine -> 4-(1-D-Ribitylamino)-5-aminouracil + Riboflavin | cytosol | 2.5.1.9 | g.23344.CDS.4661 | -
flavin reductase (NAD) | proton + Nicotinamide adenine dinucleotide - reduced + Riboflavin -> Nicotinamide adenine dinucleotide + Reduced riboflavin | cytosol | 1.5.1.36, 1.5.1.41 | g.23344.CDS.1223 or g.23344.CDS.4457 | -
Riboflavin Kinase | ATP + Riboflavin -> ADP + FMN + proton | cytosol | 2.7.1.26 | g.23344.CDS.561 and g.23344.CDS.561 | -
FMN Adenylyltransferase | ATP + FMN + proton -> Flavin adenine dinucleotide oxidized + Diphosphate | cytosol | 2.7.7.2 | g.23344.CDS.561 and g.23344.CDS.561 | -
FMN reductase | FMN + proton + Nicotinamide adenine dinucleotide - reduced -> Reduced FMN + Nicotinamide adenine dinucleotide | cytosol | 1.5.1.-, 1.5.1.36, 1.5.1.39 | g.23344.CDS.2816 or g.23344.CDS.2672 or g.23344.CDS.3961 or g.23344.CDS.2990 | -
Ferroxidase | 4 Fe2+ + 4 proton + O2 -> 4 Fe3+ + 2 Water | cytosol | 1.16.3.1 | g.23344.CDS.3191 | -
GTP cyclohydrolase II | GTP + 3 Water -> 2,5-Diamino-6-hydroxy-4-(5-phosphoribosylamino)-pyrimidine + Formate + 2 proton + Diphosphate | cytosol | - | g.23344.CDS.1640 or g.23344.CDS.1217 or g.23344.CDS.4579 | -
diaminohydroxyphosphoribosylaminopyrimidine deaminase | 2,5-Diamino-6-hydroxy-4-(5-phosphoribosylamino)-pyrimidine + Water + proton -> 5-Amino-6-(5-phosphoribosylamino)uracil + Ammonium | cytosol | - | (g.23344.CDS.4418 and g.23344.CDS.4418) or g.23344.CDS.1941 | -
5-amino-6-(5-phosphoribosylamino)uracil reductase | 5-Amino-6-(5-phosphoribosylamino)uracil + proton + Nicotinamide adenine dinucleotide phosphate - reduced -> 5-Amino-6-(5-phosphoribitylamino)uracil + Nicotinamide adenine dinucleotide phosphate | cytosol | 1.1.1.193 | g.23344.CDS.4418 or g.23344.CDS.4418 | -
GTP diphosphokinase | ATP + GTP -> AMP + Guanosine 3-diphosphate 5-triphosphate + proton | cytosol | 2.7.6.5 | g.23344.CDS.3374 or (g.23344.CDS.3157 or g.23344.CDS.1359 or g.23344.CDS.1935) | -
5-Nucleotidase (dTMP) | Water + NMN -> hydrogenphosphate + N-Ribosylnicotinamide | cytosol | 3.1.3.35, 3.1.3.5, 3.1.3.89 | g.23344.CDS.1135 | -

Genes: g.23344.CDS.4418, g.23344.CDS.1217, g.23344.CDS.1640, g.23344.CDS.4579, g.23344.CDS.1941, g.23344.CDS.3191, g.23344.CDS.1223, g.23344.CDS.4457, g.23344.CDS.561, g.23344.CDS.2816, g.23344.CDS.2672, g.23344.CDS.3961, g.23344.CDS.2990, g.23344.CDS.3374, g.23344.CDS.3157, g.23344.CDS.1359, g.23344.CDS.1935, g.23344.CDS.1135, g.23344.CDS.4678, g.23344.CDS.4661

Subsystem: Vitamin B2 metabolism